A KEGG organism pathway
Organism: Cronobacter turicensis (Prokaryotes > Bacteria > Enterobacteria > Cronobacter)
Projected from a reference pathway through KEGG orthologs, so not all of it need apply to this organism.

## Reaction sequence 1
1. ADP => dADP. dADP + Thioredoxin disulfide + H2O <=> Thioredoxin + ADP (R02017, EC 1.17.4.1). Catalysed by ribonucleoside-diphosphate reductase alpha chain: nrdA (CTU_28780), nrdE (CTU_32780); ribonucleoside-diphosphate reductase beta chain: nrdB (CTU_28790), nrdF (CTU_32790).
2. dADP <=> dATP. ATP + dADP <=> ADP + dATP (R01137, EC 2.7.4.6). Catalysed by nucleoside-diphosphate kinase: ndk (CTU_31120).
3. New starting compound: GDP => dGDP. dGDP + Thioredoxin disulfide + H2O <=> GDP + Thioredoxin (R02019, EC 1.17.4.1). Catalysed by ribonucleoside-diphosphate reductase alpha chain: nrdA, nrdE; ribonucleoside-diphosphate reductase beta chain: nrdB, nrdF.
4. dGDP <=> dGTP. ATP + dGDP <=> ADP + dGTP (R01857, EC 2.7.4.6). Catalysed by nucleoside-diphosphate kinase: ndk.
5. New starting compound: CDP => dCDP. dCDP + Thioredoxin disulfide + H2O <=> Thioredoxin + CDP (R02024, EC 1.17.4.1). Catalysed by ribonucleoside-diphosphate reductase alpha chain: nrdA, nrdE; ribonucleoside-diphosphate reductase beta chain: nrdB, nrdF.
6. dCDP <=> dCTP. ATP + dCDP <=> ADP + dCTP (R02326, EC 2.7.4.6). Catalysed by nucleoside-diphosphate kinase: ndk.
7. New starting compound: UDP <=> dUDP. dUDP + Thioredoxin disulfide + H2O <=> Thioredoxin + UDP (R02018, EC 1.17.4.1). Catalysed by ribonucleoside-diphosphate reductase alpha chain: nrdA, nrdE; ribonucleoside-diphosphate reductase beta chain: nrdB, nrdF.
8. dUDP <=> dUTP. ATP + dUDP <=> ADP + dUTP (R02331, EC 2.7.4.6). Catalysed by nucleoside-diphosphate kinase: ndk.

## Reaction sequence 2
1. UDP <=> dUDP. Reaction R02018 (nrdA, nrdE, nrdB, nrdF), as in step 7 of reaction sequence 1.
2. dUDP <=> dUTP. Reaction R02331 (ndk), as in step 8 of reaction sequence 1.
3. dUTP => dUMP. dUTP + H2O <=> dUMP + Diphosphate (R02100, EC 3.6.1.23). Catalysed by dUTP diphosphatase: dut (CTU_41450).
4. dUMP => dTMP. dUMP + 5,10-Methylenetetrahydrofolate <=> Dihydrofolate + dTMP (R02101, EC 2.1.1.45). Catalysed by thymidylate synthase: thyA (CTU_33760).
5. dTMP => dTDP. ATP + dTMP <=> ADP + dTDP (R02094, EC 2.7.4.9). Catalysed by dTMP kinase: tmk (CTU_16770).
6. dTDP <=> dTTP. ATP + dTDP <=> ADP + dTTP (R02093, EC 2.7.4.6). Catalysed by nucleoside-diphosphate kinase: ndk.

## Reaction sequence 3
1. IMP => Xanthosine 5'-phosphate. IMP + NAD+ + H2O <=> Xanthosine 5'-phosphate + NADH + H+ (R01130, EC 1.1.1.205). Catalysed by IMP dehydrogenase: guaB (CTU_31000).
2. Xanthosine 5'-phosphate => GMP. ATP + Xanthosine 5'-phosphate + Ammonia <=> AMP + Diphosphate + GMP (R01230, EC 6.3.5.2). Catalysed by GMP synthase (glutamine-hydrolysing): guaA (CTU_30990). Alternatively: ATP + Xanthosine 5'-phosphate + L-Glutamine + H2O <=> AMP + Diphosphate + GMP + L-Glutamate (R01231, EC 6.3.5.2). Catalysed by GMP synthase (glutamine-hydrolysing): guaA.
3. GMP <=> GDP. ATP + GMP <=> ADP + GDP (R00332, EC 2.7.4.8). Catalysed by guanylate kinase: gmk (CTU_41530).
4. GDP <=> GTP. ATP + GDP <=> ADP + GTP (R00330, EC 2.7.4.6). Catalysed by nucleoside-diphosphate kinase: ndk.

## Reaction sequence 4
1. UMP <=> UDP. ATP + UMP <=> ADP + UDP (R00158, EC 2.7.4.22). Catalysed by uridylate kinase: pyrH (CTU_07990).
2. UDP <=> UTP. ATP + UDP <=> ADP + UTP (R00156, EC 2.7.4.6). Catalysed by nucleoside-diphosphate kinase: ndk.
3. UTP => CTP. ATP + UTP + Ammonia <=> ADP + Orthophosphate + CTP (R00571, EC 6.3.4.2). Catalysed by CTP synthase: pyrG (CTU_33410). Alternatively: ATP + UTP + L-Glutamine + H2O <=> ADP + Orthophosphate + CTP + L-Glutamate (R00573, EC 6.3.4.2). Catalysed by CTP synthase: pyrG.
4. CTP <=> CDP. ATP + CDP <=> ADP + CTP (R00570, EC 2.7.4.6). Catalysed by nucleoside-diphosphate kinase: ndk.

## Reaction sequence 5 (genes listed for only part of it)
1. AMP => IMP. Reaction R00181. No gene is listed for this step.
2. IMP => Inosine. IMP + H2O <=> Inosine + Orthophosphate (R01126, EC 3.1.3.5, 3.1.3.-). Catalysed by 5'-nucleotidase: nagD (CTU_12890); 5'/3'-nucleotidase: surE (CTU_33170); 5'-nucleotidase / UDP-sugar diphosphatase: ushA (CTU_10880); GMP/IMP 5'-nucleotidase: yrfG (CTU_39080).
3. From the substrate of step 1: AMP => Adenosine. AMP + H2O <=> Adenosine + Orthophosphate (R00183, EC 3.1.3.5). Catalysed by 5'-nucleotidase: nagD; 5'/3'-nucleotidase: surE; 5'-nucleotidase / UDP-sugar diphosphatase: ushA.
4. Adenosine => Inosine. Adenosine + H2O <=> Inosine + Ammonia (R01560, EC 3.5.4.4). Catalysed by adenosine deaminase: add (CTU_20130); purine-nucleoside/S-methyl-5'-thioadenosine phosphorylase / adenosine deaminase: yfiH (CTU_31820).
5. Inosine <=> Hypoxanthine. Inosine + Orthophosphate <=> Hypoxanthine + alpha-D-Ribose 1-phosphate (R01863, EC 2.4.2.1). Catalysed by purine-nucleoside phosphorylase: xapA (CTU_36190); purine-nucleoside phosphorylase: deoD (CTU_05990); purine-nucleoside/S-methyl-5'-thioadenosine phosphorylase / adenosine deaminase: yfiH; purine/pyrimidine-nucleoside phosphorylase: CTU_09690.
6. Hypoxanthine => Xanthine. Hypoxanthine + NAD+ + H2O <=> Xanthine + NADH + H+ (R01768, EC 1.17.1.4). Catalysed by xanthine dehydrogenase YagR molybdenum-binding subunit: yagR (CTU_40910); xanthine dehydrogenase YagS FAD-binding subunit: yagS (CTU_40920); xanthine dehydrogenase YagT iron-sulfur-binding subunit: yagT (CTU_40930).
7. Xanthine => Urate. Xanthine + NAD+ + H2O <=> Urate + NADH + H+ (R02103, EC 1.17.1.4). Catalysed by xanthine dehydrogenase YagR molybdenum-binding subunit: yagR; xanthine dehydrogenase YagS FAD-binding subunit: yagS; xanthine dehydrogenase YagT iron-sulfur-binding subunit: yagT.

## Reaction sequence 6
1. IMP => N6-(1,2-Dicarboxyethyl)-AMP. GTP + IMP + L-Aspartate <=> GDP + Orthophosphate + N6-(1,2-Dicarboxyethyl)-AMP (R01135, EC 6.3.4.4). Catalysed by adenylosuccinate synthase: purA (CTU_36820).
2. N6-(1,2-Dicarboxyethyl)-AMP => AMP. N6-(1,2-Dicarboxyethyl)-AMP <=> Fumarate + AMP (R01083, EC 4.3.2.2). Catalysed by adenylosuccinate lyase: purB (CTU_17080).
3. AMP <=> ADP. ATP + AMP <=> 2 ADP (R00127, EC 2.7.4.3). Catalysed by adenylate kinase: adk (CTU_10810).
4. ADP <=> ATP. ATP + NDP <=> ADP + Nucleoside triphosphate (R00331, EC 2.7.4.6). Catalysed by nucleoside-diphosphate kinase: ndk.

## Reaction sequence 7
1. GMP => Guanosine. GMP + H2O <=> Guanosine + Orthophosphate (R01227, EC 3.1.3.5, 3.1.3.-). Catalysed by 5'-nucleotidase: nagD; 5'/3'-nucleotidase: surE; 5'-nucleotidase / UDP-sugar diphosphatase: ushA; GMP/IMP 5'-nucleotidase: yrfG.
2. Guanosine <=> Guanine. Guanosine + Orthophosphate <=> Guanine + alpha-D-Ribose 1-phosphate (R02147, EC 2.4.2.1). Catalysed by purine-nucleoside phosphorylase: xapA; purine-nucleoside phosphorylase: deoD; purine-nucleoside/S-methyl-5'-thioadenosine phosphorylase / adenosine deaminase: yfiH; purine/pyrimidine-nucleoside phosphorylase: CTU_09690.
3. Guanine => Xanthine. Guanine + H2O <=> Xanthine + Ammonia (R01676, EC 3.5.4.3). Catalysed by guanine deaminase: guaD (Ctu_1p00820).
4. Xanthine => Urate. Reaction R02103 (yagR, yagS, yagT), as in step 7 of reaction sequence 5.

## Further reactions
* AMP => Adenine. AMP + H2O <=> Adenine + D-Ribose 5-phosphate (R00182, EC 3.2.2.4). Catalysed by AMP nucleosidase: amn (CTU_26940); pyrimidine/purine-5'-nucleotide nucleosidase: ygdH (CTU_33520).
* Adenine <=> AMP. AMP + Diphosphate <=> Adenine + 5-Phospho-alpha-D-ribose 1-diphosphate (R00190, EC 2.4.2.7). Catalysed by adenine phosphoribosyltransferase: apt (CTU_10760).
* Hypoxanthine => IMP. IMP + Diphosphate <=> Hypoxanthine + 5-Phospho-alpha-D-ribose 1-diphosphate (R01132, EC 2.4.2.8). Catalysed by hypoxanthine phosphoribosyltransferase: hpt (CTU_07640).
* GMP => IMP. IMP + Ammonia + NADP+ <=> GMP + NADPH + H+ (R01134, EC 1.7.1.7). Catalysed by GMP reductase: guaC (CTU_07370).
* dGTP => Deoxyguanosine. dGTP + H2O <=> Deoxyguanosine + Triphosphate (R01856, EC 3.1.5.1). Catalysed by dGTPase: dgt (CTU_07910).
* dGMP => Deoxyguanosine. dGMP + H2O <=> Deoxyguanosine + Orthophosphate (R01968, EC 3.1.3.5, 3.1.3.89). Catalysed by 5'-nucleotidase: nagD; 5'/3'-nucleotidase: surE; 5'-deoxynucleotidase: CTU_29170; 5'-nucleotidase / UDP-sugar diphosphatase: ushA.
* Deoxyguanosine <=> Guanine. Deoxyguanosine + Orthophosphate <=> Guanine + 2-Deoxy-D-ribose 1-phosphate (R01969, EC 2.4.2.1). Catalysed by purine-nucleoside phosphorylase: xapA; purine-nucleoside phosphorylase: deoD.
* Guanine => GMP. GMP + Diphosphate <=> Guanine + 5-Phospho-alpha-D-ribose 1-diphosphate (R01229, EC 2.4.2.22, 2.4.2.8). Catalysed by hypoxanthine phosphoribosyltransferase: hpt; xanthine phosphoribosyltransferase: gpt (CTU_08500).
* dGMP <=> dGDP. ATP + dGMP <=> ADP + dGDP (R02090, EC 2.7.4.8). Catalysed by guanylate kinase: gmk.
* CMP => Cytosine. CMP + H2O <=> Cytosine + D-Ribose 5-phosphate (R00510, EC 3.2.2.10). Catalysed by pyrimidine/purine-5'-nucleotide nucleosidase: ygdH.
* Cytosine => Uracil. Cytosine + H2O <=> Uracil + Ammonia (R00974, EC 3.5.4.1). Catalysed by cytosine/creatinine deaminase: codA (CTU_05620).
* Uracil => UMP. UMP + Diphosphate <=> Uracil + 5-Phospho-alpha-D-ribose 1-diphosphate (R00966, EC 2.4.2.9). Catalysed by uracil phosphoribosyltransferase: upp (CTU_30810).
* UMP => Uridine. UMP + H2O <=> Uridine + Orthophosphate (R00963, EC 3.1.3.5, 3.1.3.-). Catalysed by 5'-nucleotidase: nagD; 5'/3'-nucleotidase: surE; pyrimidine 5'-nucleotidase: yjjG (CTU_05880); 5'-nucleotidase / UDP-sugar diphosphatase: ushA.
* Uridine => UMP. ATP + Uridine <=> ADP + UMP (R00964, EC 2.7.1.48). Catalysed by uridine kinase: udk (CTU_27630).
* UMP => Uracil. UMP + H2O <=> Uracil + D-Ribose 5-phosphate (R12955, EC 3.2.2.10). Catalysed by pyrimidine/purine-5'-nucleotide nucleosidase: ygdH.
* Uridine => UMP. GTP + Uridine <=> GDP + UMP (R00968, EC 2.7.1.48). Catalysed by uridine kinase: udk.
* Uridine => Uracil. Uridine + H2O <=> Uracil + D-Ribose (R01080, EC 3.2.2.3, 3.2.2.8). Catalysed by non-specific riboncleoside hydrolase: rihC (CTU_06650).
* Uridine <=> Uracil. Uridine + Orthophosphate <=> Uracil + alpha-D-Ribose 1-phosphate (R01876, EC 2.4.2.2, 2.4.2.3). Catalysed by uridine phosphorylase: udp (CTU_02620); purine/pyrimidine-nucleoside phosphorylase: CTU_09690.
* CMP => Cytidine. CMP + H2O <=> Cytidine + Orthophosphate (R00511, EC 3.1.3.5, 3.1.3.-). Catalysed by 5'-nucleotidase: nagD; 5'/3'-nucleotidase: surE; pyrimidine 5'-nucleotidase: yjjG; 5'-nucleotidase / UDP-sugar diphosphatase: ushA.
* Cytidine => CMP. ATP + Cytidine <=> ADP + CMP (R00513, EC 2.7.1.48). Catalysed by uridine kinase: udk.
* CMP <=> CDP. ATP + CMP <=> ADP + CDP (R00512, EC 2.7.4.25). Catalysed by CMP/dCMP kinase: cmk (CTU_15160).
* Cytidine => CMP. GTP + Cytidine <=> GDP + CMP (R00517, EC 2.7.1.48). Catalysed by uridine kinase: udk.
* Cytidine => Uridine. Cytidine + H2O <=> Uridine + Ammonia (R01878, EC 3.5.4.5). Catalysed by cytidine deaminase: cdd (CTU_28160).
* Cytidine => Cytosine. Cytidine + H2O <=> Cytosine + D-Ribose (R02137, EC 3.2.2.8). Catalysed by non-specific riboncleoside hydrolase: rihC.
* Cytidine <=> Cytosine. Cytidine + Orthophosphate <=> Cytosine + alpha-D-Ribose 1-phosphate (R02296, EC 2.4.2.2). Catalysed by purine/pyrimidine-nucleoside phosphorylase: CTU_09690.
* dCTP => dCMP. dCTP + H2O <=> dCMP + Diphosphate (R01668, EC 3.6.1.65). Catalysed by (d)CTP diphosphatase: nudG (CTU_18130).
* dUMP => dUDP. ATP + dUMP <=> ADP + dUDP (R02098, EC 2.7.4.9). Catalysed by dTMP kinase: tmk.
* dUMP => Deoxyuridine. dUMP + H2O <=> Deoxyuridine + Orthophosphate (R02102, EC 3.1.3.5, 3.1.3.89, 3.1.3.-). Catalysed by 5'-nucleotidase: nagD; 5'/3'-nucleotidase: surE; 5'-deoxynucleotidase: CTU_29170; pyrimidine 5'-nucleotidase: yjjG; 5'-nucleotidase / UDP-sugar diphosphatase: ushA.
* Deoxyuridine => dUMP. ATP + Deoxyuridine <=> ADP + dUMP (R02099, EC 2.7.1.21). Catalysed by thymidine kinase: tdk (CTU_23850).
* dCMP => Deoxycytidine. dCMP + H2O <=> Deoxycytidine + Orthophosphate (R01664, EC 3.1.3.5, 3.1.3.89, 3.1.3.-). Catalysed by 5'-nucleotidase: nagD; 5'/3'-nucleotidase: surE; 5'-deoxynucleotidase: CTU_29170; pyrimidine 5'-nucleotidase: yjjG; 5'-nucleotidase / UDP-sugar diphosphatase: ushA.
* dCMP <=> dCDP. ATP + dCMP <=> ADP + dCDP (R01665, EC 2.7.4.25). Catalysed by CMP/dCMP kinase: cmk.
* Deoxycytidine => Deoxyuridine. Deoxycytidine + H2O <=> Deoxyuridine + Ammonia (R02485, EC 3.5.4.5). Catalysed by cytidine deaminase: cdd.
* dCTP => dUTP. dCTP + H2O <=> dUTP + Ammonia (R02325, EC 3.5.4.13). Catalysed by dCTP deaminase: dcd (CTU_27620).
* dTMP => Thymidine. dTMP + H2O <=> Thymidine + Orthophosphate (R01569, EC 3.1.3.5, 3.1.3.89, 3.1.3.-). Catalysed by 5'-nucleotidase: nagD; 5'/3'-nucleotidase: surE; 5'-deoxynucleotidase: CTU_29170; pyrimidine 5'-nucleotidase: yjjG; 5'-nucleotidase / UDP-sugar diphosphatase: ushA.
* Thymidine => dTMP. ATP + Thymidine <=> ADP + dTMP (R01567, EC 2.7.1.21). Catalysed by thymidine kinase: tdk.
* dTMP => Thymine. dTMP + H2O <=> Thymine + 2-Deoxy-D-ribose 1-phosphate (R12956, EC 3.2.2.10). Catalysed by pyrimidine/purine-5'-nucleotide nucleosidase: ygdH.
* Thymidine <=> Thymine. Thymidine + Orthophosphate <=> Thymine + 2-Deoxy-D-ribose 1-phosphate (R01570, EC 2.4.2.2, 2.4.2.4). Catalysed by thymidine phosphorylase: deoA (CTU_05970); purine/pyrimidine-nucleoside phosphorylase: CTU_09690.
* dTTP => dTMP. dTTP + H2O <=> dTMP + Diphosphate (R11323, EC 3.6.1.9, 3.6.1.-). Catalysed by nucleoside triphosphate diphosphatase: mazG (CTU_33420); nucleoside triphosphate pyrophosphatase: yceF2 (CTU_03430).
* Inosine <=> IMP. ATP + Inosine <=> ADP + IMP (R01131, EC 2.7.1.73). Catalysed by inosine kinase: gsk (CTU_10860).
* Adenosine <=> Adenine. Adenosine + Orthophosphate <=> Adenine + alpha-D-Ribose 1-phosphate (R01561, EC 2.4.2.1). Catalysed by purine-nucleoside phosphorylase: xapA; purine-nucleoside phosphorylase: deoD; purine-nucleoside/S-methyl-5'-thioadenosine phosphorylase / adenosine deaminase: yfiH; purine/pyrimidine-nucleoside phosphorylase: CTU_09690.
* Xanthine => Xanthosine 5'-phosphate. Xanthosine 5'-phosphate + Diphosphate <=> Xanthine + 5-Phospho-alpha-D-ribose 1-diphosphate (R02142, EC 2.4.2.22, 2.4.2.8). Catalysed by hypoxanthine phosphoribosyltransferase: hpt; xanthine phosphoribosyltransferase: gpt.
* Xanthosine 5'-phosphate => Xanthosine. Xanthosine 5'-phosphate + H2O <=> Xanthosine + Orthophosphate (R02719, EC 3.1.3.5). Catalysed by 5'-nucleotidase: nagD; 5'/3'-nucleotidase: surE; 5'-nucleotidase / UDP-sugar diphosphatase: ushA.
* Xanthosine <=> Xanthine. Xanthosine + Orthophosphate <=> Xanthine + alpha-D-Ribose 1-phosphate (R02297, EC 2.4.2.1). Catalysed by purine-nucleoside phosphorylase: xapA; purine-nucleoside phosphorylase: deoD; purine/pyrimidine-nucleoside phosphorylase: CTU_09690.
* ATP => AMP. ATP + H2O <=> AMP + Diphosphate (R00087, EC 3.6.1.9). Catalysed by nucleoside triphosphate diphosphatase: mazG.
* ATP => dATP. ATP + Formate <=> dATP + CO2 + H2O (R11634, EC 1.1.98.6). Catalysed by ribonucleoside-triphosphate reductase (formate): nrdD (CTU_36130).
* GTP => GMP. GTP + H2O <=> GMP + Diphosphate (R00426, EC 3.6.1.9). Catalysed by nucleoside triphosphate diphosphatase: mazG.
* GTP => dGTP. GTP + Formate <=> dGTP + CO2 + H2O (R11633, EC 1.1.98.6). Catalysed by ribonucleoside-triphosphate reductase (formate): nrdD.
* UTP => UMP. UTP + H2O <=> UMP + Diphosphate (R00662, EC 3.6.1.9, 3.6.1.-). Catalysed by nucleoside triphosphate diphosphatase: mazG; nucleoside triphosphate pyrophosphatase: yceF2; UTP pyrophosphatase: ygjP (CTU_04710).
* UTP => dUTP. UTP + Formate <=> dUTP + CO2 + H2O (R11635, EC 1.1.98.6). Catalysed by ribonucleoside-triphosphate reductase (formate): nrdD.
* CTP => CMP. CTP + H2O <=> CMP + Diphosphate (R00515, EC 3.6.1.65, 3.6.1.9, 3.6.1.-). Catalysed by nucleoside triphosphate diphosphatase: mazG; nucleoside triphosphate pyrophosphatase: yceF2; (d)CTP diphosphatase: nudG.
* CTP => dCTP. CTP + Formate <=> dCTP + CO2 + H2O (R11636, EC 1.1.98.6). Catalysed by ribonucleoside-triphosphate reductase (formate): nrdD.
* Guanosine <=> GMP. ATP + Guanosine <=> ADP + GMP (R01228, EC 2.7.1.73). Catalysed by inosine kinase: gsk.
* XTP => Xanthosine 5'-phosphate. XTP + H2O <=> Xanthosine 5'-phosphate + Diphosphate (R02720, EC 3.6.1.66). Catalysed by XTP/dITP diphosphohydrolase: rdgB (CTU_34910).
* dIDP <=> dITP. ATP + dIDP <=> ADP + dITP (R03530, EC 2.7.4.6). Catalysed by nucleoside-diphosphate kinase: ndk.
* dITP => 2'-Deoxyinosine 5'-phosphate. dITP + H2O <=> 2'-Deoxyinosine 5'-phosphate + Diphosphate (R03531, EC 3.6.1.66). Catalysed by XTP/dITP diphosphohydrolase: rdgB.
* 2'-Deoxyinosine 5'-phosphate => Deoxyinosine. 2'-Deoxyinosine 5'-phosphate + H2O <=> Deoxyinosine + Orthophosphate (R12958, EC 3.1.3.5, 3.1.3.89). Catalysed by 5'-nucleotidase: nagD; 5'/3'-nucleotidase: surE; 5'-deoxynucleotidase: CTU_29170; 5'-nucleotidase / UDP-sugar diphosphatase: ushA.
* Deoxyinosine <=> Hypoxanthine. Deoxyinosine + Orthophosphate <=> Hypoxanthine + 2-Deoxy-D-ribose 1-phosphate (R02748, EC 2.4.2.1). Catalysed by purine-nucleoside phosphorylase: xapA; purine-nucleoside phosphorylase: deoD.
* XTP => XDP. XTP + H2O <=> XDP + Orthophosphate (R12589, EC 3.6.1.73). Catalysed by inosine/xanthosine triphosphatase: CTU_06200.
* ITP => IDP. ITP + H2O <=> IDP + Orthophosphate (R00719, EC 3.6.1.73). Catalysed by inosine/xanthosine triphosphatase: CTU_06200.
* IDP <=> ITP. ATP + IDP <=> ADP + ITP (R00722, EC 2.7.4.6). Catalysed by nucleoside-diphosphate kinase: ndk.
* dAMP <=> dADP. ATP + dAMP <=> ADP + dADP (R01547, EC 2.7.4.3). Catalysed by adenylate kinase: adk.
* dAMP => Deoxyadenosine. dAMP + H2O <=> Deoxyadenosine + Orthophosphate (R02088, EC 3.1.3.5, 3.1.3.89). Catalysed by 5'-nucleotidase: nagD; 5'/3'-nucleotidase: surE; 5'-deoxynucleotidase: CTU_29170; 5'-nucleotidase / UDP-sugar diphosphatase: ushA.
* Deoxyadenosine => Deoxyinosine. Deoxyadenosine + H2O <=> Deoxyinosine + Ammonia (R02556, EC 3.5.4.4). Catalysed by adenosine deaminase: add.
* Deoxyadenosine <=> Adenine. Deoxyadenosine + Orthophosphate <=> Adenine + 2-Deoxy-D-ribose 1-phosphate (R02557, EC 2.4.2.1). Catalysed by purine-nucleoside phosphorylase: xapA; purine-nucleoside phosphorylase: deoD.

The pathway described above: Nucleotide metabolism - Cronobacter turicensis
KEGG pathway ctu01232
Class: Pathway map

## Modules complete in this genome
* Adenine ribonucleotide biosynthesis, IMP => ADP,ATP (M00049)
* Guanine ribonucleotide biosynthesis, IMP => GDP,GTP (M00050)
* Pyrimidine ribonucleotide biosynthesis, UMP => UDP/UTP,CDP/CTP (M00052)
* Deoxyribonucleotide biosynthesis, ADP/GDP/CDP/UDP => dATP/dGTP/dCTP/dUTP (M00053)
* Pyrimidine deoxyribonucleotide biosynthesis, UDP => dTTP (M00938)
* Guanine ribonucleotide degradation, GMP => Urate (M00959)
* Adenine ribonucleotide degradation, AMP => Urate (M00958)
